KBase model GCF_000284035.1: genome-scale metabolic model of Nocardia cyriacigeorgica GUH-2

The model has 1221 reactions, 1105 metabolites and 956 genes. Metabolites by compartment: cytosol 1019, extracellular space 86.
The model file names no subsystems; reactions are grouped by the subsystem or pathway that their identifiers have in BiGG, VMH, KEGG or MetaCyc, so a group may be only a fragment of its pathway.

Subsystems (reactions, genes):
- Reactions with no subsystem: 227, 284
- Glycerophospholipid metabolism: 91, 21
- Exchange and demand reactions: 89, 0
- Transport: 56, 50
- Purine metabolism: 53, 42
- Fatty acid biosynthesis: 37, 75
- Pyrimidine metabolism: 36, 35
- Porphyrin and chlorophyll metabolism: 36, 24
- Transport, Inner Membrane: 27, 24
- Valine, leucine and isoleucine degradation: 25, 46
- Arginine and proline metabolism: 22, 32
- Glycine, serine and threonine metabolism: 21, 32
- Glycolysis / Gluconeogenesis: 19, 45
- Phenylalanine, tyrosine and tryptophan biosynthesis: 19, 19
- Lipopolysaccharide biosynthesis: 18, 2
- Fatty acid elongation: 17, 28
- Ubiquinone and other terpenoid-quinone biosynthesis: 16, 12
- Histidine metabolism: 16, 34
- Cysteine and methionine metabolism: 15, 22
- Pentose phosphate pathway: 15, 15
- Alanine, aspartate and glutamate metabolism: 14, 22
- Folate biosynthesis: 13, 10
- Inorganic Ion Transport and Metabolism: 13, 27
- Terpenoid backbone biosynthesis: 13, 8
- Nicotinate and nicotinamide metabolism: 13, 13
- Citrate cycle (TCA cycle): 11, 10
- Pantothenate and CoA biosynthesis: 11, 11
- Pyruvate metabolism: 10, 12
- Oxidative Phosphorylation: 10, 36
- Valine, leucine and isoleucine biosynthesis: 10, 11
- Glyoxylate and dicarboxylate metabolism: 10, 26
- Lipopolysaccharide Biosynthesis / Recycling: 10, 0
- Riboflavin metabolism: 9, 7
- Propanoate metabolism: 9, 10
- Amino sugar and nucleotide sugar metabolism: 9, 11
- One carbon pool by folate: 8, 16
- Lysine biosynthesis: 8, 5
- Peptidoglycan biosynthesis: 7, 5
- Phenylalanine metabolism: 7, 12
- Cofactor and Prosthetic Group Biosynthesis: 6, 13
- Vitamin B6 metabolism: 6, 6
- Thiamine metabolism: 6, 5
- Starch and sucrose metabolism: 5, 6
- Streptomycin biosynthesis: 5, 6
- beta-Alanine metabolism: 5, 30
- Nitrogen metabolism: 5, 7
- Fatty Acid Degradation: 5, 30
- Carbon fixation in photosynthetic organisms: 5, 6
- Sulfur metabolism: 5, 5
- Galactose metabolism: 4, 10
- Lysine degradation: 3, 22
- Carotenoid biosynthesis: 3, 1
- Methane metabolism: 3, 4
- Taurine and hypotaurine metabolism: 3, 3
- Inositol phosphate metabolism: 3, 2
- Fructose and mannose metabolism: 3, 5
- Butanoate metabolism: 3, 29
- Citric Acid Cycle: 3, 8
- D-Glutamine and D-glutamate metabolism: 3, 3
- Glutathione metabolism: 3, 8
- Naphthalene degradation: 3, 4
- Biotin metabolism: 3, 3
- Glycerolipid metabolism: 3, 26
- Benzoate degradation: 2, 3
- Cysteine Metabolism: 2, 7
- Tyrosine metabolism: 2, 1
- Ascorbate and aldarate metabolism: 2, 1
- Transport, Vacuolar: 2, 1
- Aminobenzoate degradation: 2, 2
- Pentose and glucuronate interconversions: 2, 3
- superpathway of chorismate metabolism: 2, 1
- Lipid A-core biosynthesis (E. coli K-12): 2, 3
- adenosylcobalamin biosynthesis II (aerobic): 2, 2
- D-Alanine metabolism: 2, 1
- aerobic respiration I (cytochrome c): 2, 14
- Synthesis and degradation of ketone bodies: 2, 3
- long-chain fatty acid activation: 2, 26
- Valine, leucine, and isoleucine metabolism: 2, 8
- Biosynthesis of siderophore group nonribosomal peptides: 1, 1
- (aminomethyl)phosphonate degradation: 1, 1
- Methionine Metabolism: 1, 1
- Amino acids and related molecules: 1, 1
- Polycyclic aromatic hydrocarbon degradation: 1, 4
- Purine and Pyrimidine Biosynthesis: 1, 1
- Cyanoamino acid metabolism: 1, 1
- Vitamin B12 metabolism: 1, 1
- Butirosin and neomycin biosynthesis: 1, 2
- Teichoic acid biosynthesis: 1, 1
- superpathway of phospholipid biosynthesis I (bacteria): 1, 1
- Peptidoglycan Metabolism: 1, 2
- superoxide radicals degradation: 1, 2
- TCA cycle VII (acetate-producers): 1, 1
- Polyketide sugar unit biosynthesis: 1, 1
- Dioxin degradation: 1, 4
- Oxidoreduction of electron transfer metabolites: 1, 13
- heterolactic fermentation: 1, 2
- ATP biosynthesis: 1, 5
- ophiobolin F biosynthesis: 1, 1
- enterobacterial common antigen biosynthesis: 1, 1
- Quinone Biosynthesis: 1, 1
- L-valine degradation I: 1, 2
- Central Metabolism: 1, 2
- Carbon fixation pathways in prokaryotes: 1, 7
- superpathway of cytosolic glycolysis (plants), pyruvate dehydrogenase and TCA cycle: 1, 1
- Channel-type facilitator: 1, 2
- Styrene degradation: 1, 1
- Carbohydrates and related molecules: 1, 1
- trehalose biosynthesis I: 1, 1
- Nucleotide Metabolism: 1, 1
- superpathway of histidine, purine, and pyrimidine biosynthesis: 1, 1
- Transport, Outer Membrane Porin: 1, 2
- Tryptophan metabolism: 1, 1
- Respiration: 1, 2
- sedoheptulose bisphosphate bypass: 1, 1
- pentose phosphate pathway (oxidative branch) I: 1, 1
- Fatty acid activation: 1, 26
- Fatty acid synthesis: 1, 0
- Toluene degradation: 1, 0
- L-lysine biosynthesis I: 1, 0
- Transport, extracellular: 1, 0
- Lipids: 1, 0
- Threonine and Lysine Metabolism: 1, 0
- superpathway of (Kdo)2-lipid A biosynthesis: 1, 0

Biomass reaction GramNegativeBiomass auto biomass: 35.5403 H2O + 40.1102 ATP + 0.00309647 NAD + 0.00309647 NADP + 0.00309647 CoA + 0.00309647 FAD + 0.00309647 Pyridoxal phosphate + 0.00309647 S-Adenosyl-L-methionine + 0.219088 L-Glutamate + 0.00309647 Heme + 0.00309647 Mn2+ + 0.50987 Glycine + 0.00309647 Zn2+ + 0.427934 L-Alanine + 0.135407 GTP + 0.285438 L-Lysine + 0.200831 L-Aspartate + 0.00309647 GSH + 0.00309647 Sulfate + 0.246697 L-Arginine + 0.0841036 CTP + 0.219088 L-Glutamine + 0.179456 L-Serine + 0.00309647 TPP + 0.00309647 Cu2+ + 0.127801 L-Methionine + 0.0908319 UTP + 0.00309647 Ca2+ + 0.0472019 L-Tryptophan + 0.154519 L-Phenylalanine + 0.120677 L-Tyrosine + 0.0761465 L-Cysteine + 0.00309647 Tetrahydrofolate + 0.00309647 Cl- + 0.375389 L-Leucine + 0.0101231 dATP + 0.00309647 Putrescine + 0.0792636 L-Histidine + 0.184355 L-Proline + 0.200831 L-Asparagine + 0.00309647 Co2+ + 0.352233 L-Valine + 0.211073 L-Threonine + 0.00309647 Calomide + 0.00309647 10-Formyltetrahydrofolate + 0.00309647 K+ + 0.00309647 Riboflavin + 0.0219121 dGTP + 0.00309647 Mg + 0.00309647 Spermidine + 0.241799 L-Isoleucine + 0.00309647 5-Methyltetrahydrofolate + 0.0219121 dCTP + 0.0101231 TTP + 0.00309647 Siroheme + 0.0250106 Bactoprenyl diphosphate + 0.00309647 Fe2+ + 0.00309647 fe3 + 0.00309647 ACP + 0.00309647 2-Demethylmenaquinone 8 + 0.0250106 core oligosaccharide lipid A + 0.00309647 Menaquinone 8 + 0.010648 phosphatidylethanolamine dioctadecanoyl + 0.010648 Phosphatidylglycerol dioctadecanoyl + 0.00309647 Ubiquinone-8 + 0.0250106 Peptidoglycan polymer (n subunits) + 0.010648 Diisoheptadecanoylphosphatidylethanolamine + 0.010648 Dianteisoheptadecanoylphosphatidylethanolamine + 0.010648 Diisoheptadecanoylphosphatidylglycerol + 0.010648 Dianteisoheptadecanoylphosphatidylglycerol + 0.010648 Stearoylcardiolipin (B. subtilis) + 0.010648 Isoheptadecanoylcardiolipin (B. subtilis) + 0.010648 Anteisoheptadecanoylcardiolipin (B. subtilis) + Protein biosynthesis + DNA replication + RNA transcription => 40 ADP + 39.9969 Phosphate + 0.484589 PPi + 40 H+ + 0.00309647 Dimethylbenzimidazole + 0.00309647 Cobinamide + Biomass + 0.00309647 apo-ACP + 0.0250106 Peptidoglycan polymer (n-1 subunits)